One subsystem of YL2 (AGStecher/OMM12-Resource), a genome-scale metabolic model of Bifidobacterium animalis: 10 reactions and 9 genes.

reaction | equation | compartment | EC | gene rule | PMID
hydrogen-carbonate:L-glutamine amido-ligase (ADP-forming, carbamate-phosphorylating) | H2O + 2 ATP + L-Glutamine + H2CO3 => 2 H+ + 2 ADP + Phosphate + L-Glutamate + Carbamoylphosphate | cytosol | 6.3.5.5, 2.7.2.9 | QQQ90333_1 and QQQ90334_1 | -
Acetyl-CoA:L-glutamate N-acetyltransferase | L-Glutamate + Acetyl-CoA => H+ + CoA + N-Acetyl-L-glutamate | cytosol | 2.3.1.1 | QQQ90260_1 | -
ATP:N-acetyl-L-glutamate 5-phosphotransferase | ATP + N-Acetyl-L-glutamate <=> ADP + n-acetylglutamyl-phosphate | cytosol | 2.7.2.8 | QQQ90259_1 | -
N-acetyl-L-glutamate-5-semialdehyde:NADP+ 5-oxidoreductase (phosphrylating) | Phosphate + NADP + 2-Acetamido-5-oxopentanoate <=> H+ + NADPH + n-acetylglutamyl-phosphate | cytosol | 1.2.1.38 | QQQ91115_1 | -
N2-Acetyl-L-ornithine:L-glutamate N-acetyltransferase | L-Glutamate + N-Acetylornithine => N-Acetyl-L-glutamate + Ornithine | cytosol | 2.3.1.35 | QQQ90260_1 | -
Carbamoyl-phosphate:L-ornithine carbamoyltransferase | Carbamoylphosphate + Ornithine => H+ + Phosphate + Citrulline | cytosol | 2.1.3.3 | QQQ90257_1 | -
L-Citrulline:L-aspartate ligase (AMP-forming) | ATP + L-Aspartate + Citrulline => 2 H+ + AMP + PPi + L-Argininosuccinate | cytosol | 6.3.4.5 | QQQ90255_1 | -
2-(Nomega-L-arginino)succinate arginine-lyase (fumarate-forming) | L-Argininosuccinate <=> Fumarate + L-Arginine | cytosol | 4.3.2.1 | QQQ90254_1 | -
N2-Acetyl-L-ornithine:2-oxoglutarate aminotransferase | 2-Oxoglutarate + N-Acetylornithine <=> L-Glutamate + 2-Acetamido-5-oxopentanoate | cytosol | 2.6.1.11, 2.6.1.69 | QQQ90258_1 | -
rxn07456 | 2 ATP + NH3 + H2CO3 => 2 H+ + 2 ADP + Phosphate + Carbamoylphosphate | cytosol | 6.3.5.5, 2.7.2.9 | QQQ90333_1 and QQQ90334_1 | -

Subsystem: L-arginine biosynthesis II (acetyl cycle)